# Cardiolipin Biosynthesis CL(i-12:0/i-14:0/i-13:0/i-13:0) (SMP0051842, PW052750)

Organism: Homo sapiens
Category: Metabolite Pathway / Disease

## Summary
Cardiolipin (CL) is an important component of the inner mitochondrial membrane where it constitutes about 20% of the total lipid composition. It is essential for the optimal function of numerous enzymes that are involved in mitochondrial energy metabolism. (Wikipedia) Cardiolipin biosynthesis occurs mainly in the mitochondria, but there also exists an alternative synthesis route for CDP-diacylglycerol that takes place in the endoplasmic reticulum. This second route may supplement this pathway. All membrane-localized enzymes are coloured dark green in the image. First, dihydroxyacetone phosphate (or glycerone phosphate) from glycolysis is used by the cytosolic enzyme glycerol-3-phosphate dehydrogenase [NAD(+)] to synthesize sn-glycerol 3-phosphate. Second, the mitochondrial outer membrane enzyme glycerol-3-phosphate acyltransferase esterifies an acyl-group to the sn-1 position of sn-glycerol 3-phosphate to form 1-acyl-sn-glycerol 3-phosphate (lysophosphatidic acid or LPA). Third, the enzyme 1-acyl-sn-glycerol-3-phosphate acyltransferase converts LPA into phosphatidic acid (PA or 1,2-diacyl-sn-glycerol 3-phosphate) by esterifying an acyl-group to the sn-2 position of the glycerol backbone. PA is then transferred to the inner mitochondrial membrane to continue cardiolipin synthesis. Fourth, magnesium-dependent phosphatidate cytidylyltransferase catalyzes the conversion of PA into CDP-diacylglycerol. Fifth, CDP-diacylglycerol--glycerol-3-phosphate 3-phosphatidyltransferase synthesizes phosphatidylglycerophosphate (PGP). Sixth, phosphatidylglycerophosphatase and protein-tyrosine phosphatase dephosphorylates PGP to form phosphatidylglycerol (PG). Last, cardiolipin synthase catalyzes the synthesis of cardiolipin by transferring a phosphatidyl group from a second CDP-diacylglycerol to PG. It requires a divalent metal cation cofactor. Newly synthesized cardiolipins undergo remodeling, a process carried out by the enzyme tafazzin. A mutated tafazzin gene disrupts this post-synthetic remodeling and causes Barth syndrome (BTHS), an X-linked human disease (PMID: 16973164). BTHS patients seem to lack acyl specificity and consequently, many potential cardiolipin species can exist (PMID: 16226238).

## Proteins
Phosphatidate cytidylyltransferase 2 (CDS2, O95674); Cardiolipin synthase (CRLS1, Q9UJA2); CDP-diacylglycerol--glycerol-3-phosphate 3-phosphatidyltransferase, mitochondrial (PGS1, Q32NB8); Glycerol-3-phosphate acyltransferase 1, mitochondrial (GPAM, Q9HCL2); Glycerol-3-phosphate dehydrogenase [NAD(+)], cytoplasmic (GPD1, P21695); Phosphatidylglycerophosphatase and protein-tyrosine phosphatase 1 (PTPMT1, Q8WUK0); 1-acyl-sn-glycerol-3-phosphate acyltransferase epsilon (AGPAT5, Q9NUQ2)

## Metabolites
CDP-DG(i-12:0/i-14:0); CDP-DG(i-13:0/i-13:0); CL(i-12:0/i-14:0/i-13:0/i-13:0); Coenzyme A; Cytidine monophosphate; Cytidine triphosphate; Dihydroxyacetone phosphate; Glycerol 3-phosphate; Hydrogen Ion; Isododecanoyl-CoA; Isotetradecanoyl-CoA; LPA(i-12:0/0:0); NAD; NADH; PA(i-12:0/i-14:0); PG(i-12:0/i-14:0); PGP(i-12:0/i-14:0); Phosphate; Pyrophosphate; Water

## Steps
1. NADH + Dihydroxyacetone phosphate + Hydrogen Ion => NAD + Glycerol 3-phosphate; enzyme: Glycerol-3-phosphate dehydrogenase [NAD(+)], cytoplasmic (GPD1)
2. Isododecanoyl-CoA + Glycerol 3-phosphate => Coenzyme A + LPA(i-12:0/0:0); enzyme: Glycerol-3-phosphate acyltransferase 1, mitochondrial (GPAM)
3. LPA(i-12:0/0:0) + Isotetradecanoyl-CoA => Coenzyme A + PA(i-12:0/i-14:0); enzyme: 1-acyl-sn-glycerol-3-phosphate acyltransferase epsilon (AGPAT5)
4. PA(i-12:0/i-14:0) + Cytidine triphosphate => Pyrophosphate + CDP-DG(i-12:0/i-14:0); enzyme: Phosphatidate cytidylyltransferase 2 (CDS2); EC 2.7.7.41
5. Glycerol 3-phosphate + CDP-DG(i-12:0/i-14:0) => Cytidine monophosphate + PGP(i-12:0/i-14:0); enzyme: CDP-diacylglycerol--glycerol-3-phosphate 3-phosphatidyltransferase, mitochondrial (PGS1); EC 2.7.8.5
6. PGP(i-12:0/i-14:0) + Water => PG(i-12:0/i-14:0) + Phosphate; enzyme: Phosphatidylglycerophosphatase and protein-tyrosine phosphatase 1 (PTPMT1)
7. CDP-DG(i-13:0/i-13:0) + PG(i-12:0/i-14:0) => Cytidine monophosphate + CL(i-12:0/i-14:0/i-13:0/i-13:0); enzyme: Cardiolipin synthase (CRLS1)

## Linked pathways
Glycolysis via Dihydroxyacetone phosphate

## References
PMID 16678169, PMID 21173190, PMID 22409430, PMID 18238778, PMID 16460752, PMID 24549054, PMID 7772607, PMID 14702039, PMID 17974005